Inositol phosphate metabolism in an organism or community that the file does not name
Subsystem of SRR9275343.asm1 (Gibbons-Lab/2021_microbiome_course_data), a genome-scale metabolic model of an organism or community that the file does not name. It holds 3 reactions and 2 genes.
The model file names no subsystems; reactions are grouped by the subsystem or pathway that their identifiers have in BiGG, VMH, KEGG or MetaCyc, so a group may be only a fragment of its pathway.

1. Myo Inositol 1 phosphate synthase, EC 5.5.1.4
   D-Glucose 6-phosphate => 1D-myo-Inositol 1-phosphate  (cytosol)
   Genes: k79_63_232

2. 1D-myo-inositol-3-phosphate lyase (isomerizing), EC 5.5.1.4
   D-Glucose 6-phosphate <=> 1D-myo-Inositol 3-phosphate  (cytosol)
   Genes: k79_63_232

3. 1D-myo-Inositol 3-phosphate phosphohydrolase, EC 3.1.3.25
   H2O + 1D-myo-Inositol 3-phosphate => Myo-Inositol + Phosphate  (cytosol)
   Genes: k79_61_285

Genes: k79_63_232, k79_61_285